Biosynthesis of secondary metabolites - Bartonella henselae BM1374165 (part 2 of 2)
KEGG pathway bhs01110
Organism: Bartonella henselae BM1374165 (Prokaryotes > Bacteria > Alphaproteobacteria > Bartonella)
The steps and any description are KEGG's general ones. This genome's genes are matched to them by orthology.

Further reactions:
- Malonyl-CoA <=> Dodecanoyl-[acyl-carrier protein]. Malonyl-CoA + Acetyl-CoA <=> Dodecanoyl-[acyl-carrier protein] (R11671). Catalysed by 3-oxoacyl-[acyl-carrier protein] reductase: fabG (BM1374165_00516); enoyl-[acyl-carrier protein] reductase I: fabI1 (BM1374165_00131), fabI2 (BM1374165_00410); [acyl-carrier-protein] S-malonyltransferase: fabD.
- L-Aspartate <=> Oxaloacetate. L-Aspartate + 2-Oxoglutarate <=> Oxaloacetate + L-Glutamate (R00355, EC 2.6.1.1). Catalysed by aspartate aminotransferase: aatA.
- Pyruvate <=> Phosphoenolpyruvate. ATP + Pyruvate <=> ADP + Phosphoenolpyruvate (R00200, EC 2.7.1.40). Catalysed by pyruvate kinase: pykA_3 (BM1374165_01562).
- Pyruvate <=> Acetyl-CoA. Pyruvate + CoA + NAD+ <=> Acetyl-CoA + CO2 + NADH + H+ (R00209, EC 1.2.1.104). Catalysed by pyruvate dehydrogenase E1 component subunit alpha: pdhA (BM1374165_00561); pyruvate dehydrogenase E1 component subunit beta: pdhB (BM1374165_00562); dihydrolipoyl dehydrogenase: pdhD1, pdhD2; pyruvate dehydrogenase E2 component (dihydrolipoyllysine-residue acetyltransferase): pdhC (BM1374165_00563).
- L-Tyrosine <=> 3-(4-Hydroxyphenyl)pyruvate. L-Tyrosine + 2-Oxoglutarate <=> 3-(4-Hydroxyphenyl)pyruvate + L-Glutamate (R00734, EC 2.6.1.1). Catalysed by aspartate aminotransferase: aatA.
- Dimethylallyl diphosphate <=> tRNA containing 6-isopentenyladenosine. Dimethylallyl diphosphate + tRNA adenine <=> Diphosphate + tRNA containing 6-isopentenyladenosine (R01122, EC 2.5.1.75). Catalysed by tRNA dimethylallyltransferase: miaA (BM1374165_01134).
- Dimethylallyl diphosphate <=> 1-Hydroxy-2-methyl-2-butenyl 4-diphosphate. Dimethylallyl diphosphate + 2 Oxidized ferredoxin + H2O <=> 1-Hydroxy-2-methyl-2-butenyl 4-diphosphate + 2 Reduced ferredoxin + 2 H+ (R08210, EC 1.17.7.4). Catalysed by 4-hydroxy-3-methylbut-2-en-1-yl diphosphate reductase: ispH.
- 2-Oxoglutarate <=> Succinyl-CoA. 2-Oxoglutarate + CoA + NAD+ <=> Succinyl-CoA + CO2 + NADH + H+ (R08549, EC 1.2.1.105). Catalysed by 2-oxoglutarate dehydrogenase E1 component: sucA (BM1374165_01709); dihydrolipoyl dehydrogenase: pdhD1, pdhD2; 2-oxoglutarate dehydrogenase E2 component (dihydrolipoamide succinyltransferase): sucB (BM1374165_01708).
- L-Glutamate <=> L-Glutamyl 5-phosphate. ATP + L-Glutamate <=> ADP + L-Glutamyl 5-phosphate (R00239, EC 2.7.2.11). Catalysed by glutamate 5-kinase: proB (BM1374165_00166).
- L-Glutamate <=> N-Acetyl-L-glutamate. Acetyl-CoA + L-Glutamate <=> CoA + N-Acetyl-L-glutamate (R00259, EC 2.3.1.1). Catalysed by glutamate N-acetyltransferase / amino-acid N-acetyltransferase: argJ (BM1374165_00209).
- N-Acetyl-L-glutamate <=> N-Acetyl-L-glutamate 5-phosphate. ATP + N-Acetyl-L-glutamate <=> ADP + N-Acetyl-L-glutamate 5-phosphate (R02649, EC 2.7.2.8). Catalysed by acetylglutamate kinase: argB (BM1374165_00070).
- Heme <=> Heme O. Heme + H2O + trans,trans-Farnesyl diphosphate <=> Heme O + Diphosphate (R07411, EC 2.5.1.141). Catalysed by heme o synthase: cyoE (BM1374165_00419).
- Heme O <=> Heme A. Heme O + H2O + 2 Acceptor <=> Heme A + 2 Reduced acceptor (R07412, EC 1.17.99.9). Catalysed by heme a synthase: BM1374165_00720, BM1374165_00821.
- 3-Phospho-D-glycerate <=> 3-Phospho-D-glyceroyl phosphate. ATP + 3-Phospho-D-glycerate <=> ADP + 3-Phospho-D-glyceroyl phosphate (R01512, EC 2.7.2.3). Catalysed by phosphoglycerate kinase: pgk (BM1374165_01555).
- L-Serine <=> Pyruvate. L-Serine <=> Pyruvate + Ammonia (R00220, EC 4.3.1.17, 4.3.1.19). Catalysed by L-serine dehydratase: sdaA (BM1374165_00601); threonine dehydratase: ilvA (BM1374165_01119).
- O-Phospho-L-serine <=> 3-Phosphonooxypyruvate. O-Phospho-L-serine + 2-Oxoglutarate <=> 3-Phosphonooxypyruvate + L-Glutamate (R04173, EC 2.6.1.52). Catalysed by phosphoserine aminotransferase: serC (BM1374165_00356).
- 2-Oxo-5-methylthiopentanoic acid <=> Homomethionine. 2-Oxo-5-methylthiopentanoic acid + L-Amino acid <=> Homomethionine + 2-Oxo acid (R08622, EC 2.6.1.-). Catalysed by branched-chain amino acid aminotransferase: ilvE.
- 2-Phospho-D-glycerate <=> Phosphoenolpyruvate. 2-Phospho-D-glycerate <=> Phosphoenolpyruvate + H2O (R00658, EC 4.2.1.11). Catalysed by enolase 1/2/3: eno (BM1374165_00557).
- 2-Phospho-D-glycerate <=> 3-Phospho-D-glycerate (R01518, EC 5.4.2.11). Catalysed by 2,3-bisphosphoglycerate-dependent phosphoglycerate mutase: gpmA (BM1374165_01285).
- Ammonia <=> L-Glutamine. L-Glutamine + H2O <=> L-Glutamate + Ammonia (R00256, EC 3.5.1.2, 6.3.5.5). Catalysed by carbamoyl-phosphate synthase large subunit: carB; carbamoyl-phosphate synthase small subunit: carA; phosphoribosylformylglycinamidine synthase subunit PurQ / glutaminase: purQ (BM1374165_01021).
- L-Proline <=> (S)-1-Pyrroline-5-carboxylate. L-Proline + NAD+ <=> (S)-1-Pyrroline-5-carboxylate + NADH + H+ (R01248, EC 1.5.1.2). Catalysed by pyrroline-5-carboxylate reductase: proC (BM1374165_01275).
- L-Proline <=> (S)-1-Pyrroline-5-carboxylate. L-Proline + NADP+ <=> (S)-1-Pyrroline-5-carboxylate + NADPH + H+ (R01251, EC 1.5.1.2). Catalysed by pyrroline-5-carboxylate reductase: proC.
- Links D-Glyceraldehyde and D-Glycerate. D-Glyceraldehyde + NAD+ + H2O <=> D-Glycerate + NADH + H+ (R01752, EC 1.2.1.3). Catalysed by aldehyde dehydrogenase (NAD+): aldA.
- CDP-diacylglycerol <=> Phosphatidylserine. CDP-diacylglycerol + L-Serine <=> CMP + Phosphatidylserine (R01800, EC 2.7.8.8). Catalysed by CDP-diacylglycerol---serine O-phosphatidyltransferase: pssA (BM1374165_00504).
- Phosphatidylserine <=> Phosphatidylethanolamine. Phosphatidylserine <=> Phosphatidylethanolamine + CO2 (R02055, EC 4.1.1.65). Catalysed by phosphatidylserine decarboxylase: psdA (BM1374165_00503).
- Phosphatidate <=> CDP-diacylglycerol. CTP + Phosphatidate <=> Diphosphate + CDP-diacylglycerol (R01799, EC 2.7.7.41). Catalysed by phosphatidate cytidylyltransferase: cdsA1 (BM1374165_00614).
- CDP-diacylglycerol <=> Phosphatidylcholine. CDP-diacylglycerol + Choline <=> CMP + Phosphatidylcholine (R05794, EC 2.7.8.24). Catalysed by phosphatidylcholine synthase: pcsA (BM1374165_00938).
- Phosphatidate <=> 1-Acyl-sn-glycerol 3-phosphate. Phosphatidate + CoA <=> 1-Acyl-sn-glycerol 3-phosphate + Acyl-CoA (R02241, EC 2.3.1.51). Catalysed by 1-acyl-sn-glycerol-3-phosphate acyltransferase: plsC (BM1374165_01685).
- ADP <=> ATP. ATP + NDP <=> ADP + Nucleoside triphosphate (R00331, EC 2.7.4.6). Catalysed by nucleoside-diphosphate kinase: ndk (BM1374165_00536).
- L-Glutamate 5-semialdehyde <=> L-Glutamyl 5-phosphate. L-Glutamate 5-semialdehyde + Orthophosphate + NADP+ <=> L-Glutamyl 5-phosphate + NADPH + H+ (R03313, EC 1.2.1.41). Catalysed by glutamate-5-semialdehyde dehydrogenase: proA (BM1374165_00167).
- N-Acetyl-L-glutamate 5-semialdehyde <=> N-Acetyl-L-glutamate 5-phosphate. N-Acetyl-L-glutamate 5-semialdehyde + Orthophosphate + NADP+ <=> N-Acetyl-L-glutamate 5-phosphate + NADPH + H+ (R03443, EC 1.2.1.38). Catalysed by N-acetyl-gamma-glutamyl-phosphate reductase: argC_1 (BM1374165_00721), argC_2 (BM1374165_00822).
- L-Ornithine <=> Putrescine. L-Ornithine <=> Putrescine + CO2 (R00670, EC 4.1.1.17). Catalysed by ornithine decarboxylase: BM1374165_01316.
- sn-Glycerol 3-phosphate <=> Glycerone phosphate. sn-Glycerol 3-phosphate + NAD+ <=> Glycerone phosphate + NADH + H+ (R00842, EC 1.1.1.94). Catalysed by glycerol-3-phosphate dehydrogenase (NAD(P)+): gpsA (BM1374165_00130).
- sn-Glycerol 3-phosphate <=> Glycerone phosphate. sn-Glycerol 3-phosphate + NADP+ <=> Glycerone phosphate + NADPH + H+ (R00844, EC 1.1.1.94). Catalysed by glycerol-3-phosphate dehydrogenase (NAD(P)+): gpsA.
- sn-Glycerol 3-phosphate <=> Glycerone phosphate. sn-Glycerol 3-phosphate + FAD <=> Glycerone phosphate + FADH2 (R00848, EC 1.1.5.3). Catalysed by glycerol-3-phosphate dehydrogenase: glpD (BM1374165_00888).
- sn-Glycerol 3-phosphate <=> 1-Acyl-sn-glycerol 3-phosphate. Acyl phosphate + sn-Glycerol 3-phosphate <=> 1-Acyl-sn-glycerol 3-phosphate + Orthophosphate (R12241, EC 2.3.1.275). Catalysed by acyl phosphate:glycerol-3-phosphate acyltransferase: BM1374165_00901.
- D-Ribulose 5-phosphate <=> D-Xylulose 5-phosphate (R01529, EC 5.1.3.1). Catalysed by ribulose-phosphate 3-epimerase: rpe (BM1374165_01016).
- 2-Polyprenyl-6-methoxyphenol <=> 2-Polyprenyl-6-methoxy-1,4-benzoquinone. 2-Polyprenyl-6-methoxyphenol + Oxygen <=> 2-Polyprenyl-6-methoxy-1,4-benzoquinone + H2O (R08773, EC 1.14.13.-). Catalysed by 2-octaprenyl-6-methoxyphenol hydroxylase: ubiH, BM1374165_01610.
- 2-Polyprenyl-6-methoxy-1,4-benzoquinone <=> 2-Polyprenyl-3-methyl-6-methoxy-1,4-benzoquinone. 2-Polyprenyl-6-methoxy-1,4-benzoquinone + S-Adenosyl-L-methionine <=> 2-Polyprenyl-3-methyl-6-methoxy-1,4-benzoquinone + S-Adenosyl-L-homocysteine (R08774). Catalysed by demethylmenaquinone methyltransferase / 2-methoxy-6-polyprenyl-1,4-benzoquinol methylase: ubiE.
- D-Fructose 1,6-bisphosphate <=> Glycerone phosphate + D-Glyceraldehyde 3-phosphate (R01068, EC 4.1.2.13). Catalysed by fructose-bisphosphate aldolase, class I: fbaB_2 (BM1374165_01554).
- D-Glyceraldehyde 3-phosphate <=> Glycerone phosphate (R01015, EC 5.3.1.1). Catalysed by triosephosphate isomerase (TIM): tpiA (BM1374165_00553).
- D-Glyceraldehyde 3-phosphate <=> 3-Phospho-D-glyceroyl phosphate. D-Glyceraldehyde 3-phosphate + Orthophosphate + NAD+ <=> 3-Phospho-D-glyceroyl phosphate + NADH + H+ (R01061, EC 1.2.1.12). Catalysed by glyceraldehyde 3-phosphate dehydrogenase (phosphorylating): gap (BM1374165_01556).
- D-Glyceraldehyde 3-phosphate + D-Fructose 6-phosphate <=> D-Erythrose 4-phosphate + D-Xylulose 5-phosphate. D-Fructose 6-phosphate + D-Glyceraldehyde 3-phosphate <=> D-Erythrose 4-phosphate + D-Xylulose 5-phosphate (R01067, EC 2.2.1.1). Catalysed by transketolase: tktA (BM1374165_01557).
- D-Glyceraldehyde 3-phosphate + Sedoheptulose 7-phosphate <=> D-Xylulose 5-phosphate + D-Ribose 5-phosphate. Sedoheptulose 7-phosphate + D-Glyceraldehyde 3-phosphate <=> D-Ribose 5-phosphate + D-Xylulose 5-phosphate (R01641, EC 2.2.1.1). Catalysed by transketolase: tktA.
- D-Ribose 5-phosphate <=> 5-Phospho-alpha-D-ribose 1-diphosphate. ATP + D-Ribose 5-phosphate <=> AMP + 5-Phospho-alpha-D-ribose 1-diphosphate (R01049, EC 2.7.6.1). Catalysed by ribose-phosphate pyrophosphokinase: prsA (BM1374165_01222).
- D-Ribose 5-phosphate <=> D-Ribulose 5-phosphate (R01056, EC 5.3.1.6). Catalysed by ribose 5-phosphate isomerase A: rpiA (BM1374165_00629).
- D-Glyceraldehyde 3-phosphate + Sedoheptulose 7-phosphate <=> D-Erythrose 4-phosphate + D-Fructose 6-phosphate. Sedoheptulose 7-phosphate + D-Glyceraldehyde 3-phosphate <=> D-Erythrose 4-phosphate + D-Fructose 6-phosphate (R08575, EC 2.2.1.2). Catalysed by transaldolase: talC (BM1374165_01594).
- D-Fructose 6-phosphate <=> D-Fructose 1,6-bisphosphate. D-Fructose 1,6-bisphosphate + H2O <=> D-Fructose 6-phosphate + Orthophosphate (R00762, EC 3.1.3.11). Catalysed by fructose-1,6-bisphosphatase II / sedoheptulose-1,7-bisphosphatase: glpX (BM1374165_01048).
- 2-Oxoadipate <=> Glutaryl-CoA. 2-Oxoadipate + CoA + NAD+ <=> Glutaryl-CoA + CO2 + NADH + H+ (R01933, EC 1.2.1.-). Catalysed by dihydrolipoyl dehydrogenase: pdhD1, pdhD2; 2-oxoglutarate dehydrogenase E2 component (dihydrolipoamide succinyltransferase): sucB.
- Prephenate <=> 3-(4-Hydroxyphenyl)pyruvate. Prephenate + NAD+ <=> 3-(4-Hydroxyphenyl)pyruvate + CO2 + NADH + H+ (R01728, EC 1.3.1.12). Catalysed by cyclohexadieny/prephenate dehydrogenase: tyrC.
- Isocitrate <=> Oxalosuccinate. Isocitrate + NADP+ <=> Oxalosuccinate + NADPH + H+ (R01899, EC 1.1.1.42). Catalysed by isocitrate dehydrogenase: icdA (BM1374165_01051).
- Oxalosuccinate <=> 2-Oxoglutarate. Oxalosuccinate <=> 2-Oxoglutarate + CO2 (R00268, EC 1.1.1.42). Catalysed by isocitrate dehydrogenase: icdA.
- (S)-Malate <=> Fumarate. (S)-Malate <=> Fumarate + H2O (R01082, EC 4.2.1.2). Catalysed by fumarate hydratase, class II: fumC (BM1374165_01412).
- D-Glucose 1-phosphate <=> alpha-D-Glucose 6-phosphate (R00959, EC 5.4.2.2). Catalysed by phosphoglucomutase: pgm (BM1374165_01414).
- alpha-D-Glucose 6-phosphate <=> beta-D-Glucose 6-phosphate (R02739, EC 5.3.1.9). Catalysed by glucose-6-phosphate isomerase: pgi (BM1374165_00142).
- beta-D-Glucose 6-phosphate <=> D-Glucono-1,5-lactone 6-phosphate. beta-D-Glucose 6-phosphate + NADP+ <=> D-Glucono-1,5-lactone 6-phosphate + NADPH + H+ (R02736, EC 1.1.1.363, 1.1.1.49). Catalysed by glucose-6-phosphate 1-dehydrogenase: zwf (BM1374165_00369).
- D-Glucono-1,5-lactone 6-phosphate <=> 6-Phospho-D-gluconate. D-Glucono-1,5-lactone 6-phosphate + H2O <=> 6-Phospho-D-gluconate (R02035, EC 3.1.1.31). Catalysed by 6-phosphogluconolactonase: pgl (BM1374165_00370).
- beta-D-Glucose 6-phosphate <=> D-Glucono-1,5-lactone 6-phosphate. beta-D-Glucose 6-phosphate + NAD+ <=> D-Glucono-1,5-lactone 6-phosphate + NADH + H+ (R10907, EC 1.1.1.363). Catalysed by glucose-6-phosphate 1-dehydrogenase: zwf.
- alpha-D-Glucose 6-phosphate <=> beta-D-Fructose 6-phosphate (R02740, EC 5.3.1.9). Catalysed by glucose-6-phosphate isomerase: pgi.
- alpha-D-Glucose 6-phosphate <=> D-Fructose 6-phosphate (R13199, EC 5.3.1.9). Catalysed by glucose-6-phosphate isomerase: pgi.
- D-Glucose 1-phosphate <=> D-Glucose 6-phosphate (R08639, EC 5.4.2.2). Catalysed by phosphoglucomutase: pgm.
- D-Glucose 6-phosphate <=> D-Fructose 6-phosphate (R00771, EC 5.3.1.9). Catalysed by glucose-6-phosphate isomerase: pgi.
- 1D-myo-Inositol 3-phosphate <=> myo-Inositol. 1D-myo-Inositol 3-phosphate + H2O <=> myo-Inositol + Orthophosphate (R01187, EC 3.1.3.25). Catalysed by myo-inositol-1(or 4)-monophosphatase: BM1374165_00273, suhB (BM1374165_01550).
- Succinate <=> Succinyl-CoA. ATP + Succinate + CoA <=> ADP + Orthophosphate + Succinyl-CoA (R00405, EC 6.2.1.5). Catalysed by succinyl-CoA synthetase alpha subunit: sucD (BM1374165_01710); succinyl-CoA synthetase beta subunit: sucC (BM1374165_01711).
- Succinate <=> Fumarate. Quinone + Succinate <=> Hydroquinone + Fumarate (R02164, EC 1.3.5.1). Catalysed by succinate dehydrogenase flavoprotein subunit: sdhA (BM1374165_01635); succinate dehydrogenase iron-sulfur subunit: sdhB (BM1374165_01634); succinate dehydrogenase cytochrome b subunit: sdhC (BM1374165_01637); succinate dehydrogenase membrane anchor subunit: sdhD (BM1374165_01636).
- L-Threonine <=> 2-Oxobutanoate. L-Threonine <=> 2-Oxobutanoate + Ammonia (R00996, EC 4.3.1.19). Catalysed by threonine dehydratase: ilvA.
- Aminofructose 6-phosphate <=> Iminoerythrose 4-phosphate. Aminofructose 6-phosphate + D-Ribose 5-phosphate <=> Iminoerythrose 4-phosphate + Sedoheptulose 7-phosphate (R06590, EC 2.2.1.1). Catalysed by transketolase: tktA.
- AMP <=> ADP. ATP + AMP <=> 2 ADP (R00127, EC 2.7.4.3). Catalysed by adenylate kinase: adk (BM1374165_01076).
- IMP <=> 1-(5'-Phosphoribosyl)-5-formamido-4-imidazolecarboxamide. IMP + H2O <=> 1-(5'-Phosphoribosyl)-5-formamido-4-imidazolecarboxamide (R01127, EC 3.5.4.10). Catalysed by phosphoribosylaminoimidazolecarboxamide formyltransferase / IMP cyclohydrolase: purH (BM1374165_01651).
- IMP <=> Xanthosine 5'-phosphate. IMP + NAD+ + H2O <=> Xanthosine 5'-phosphate + NADH + H+ (R01130, EC 1.1.1.205). Catalysed by IMP dehydrogenase: guaB (BM1374165_00188).
- L-Asparagine <=> L-Aspartate. L-Asparagine + H2O <=> L-Aspartate + Ammonia (R00485, EC 3.5.1.1). Catalysed by L-asparaginase: ansA (BM1374165_00214).
- 5-Phosphoribosylamine <=> 5-Phospho-alpha-D-ribose 1-diphosphate. 5-Phosphoribosylamine + Diphosphate + L-Glutamate <=> L-Glutamine + 5-Phospho-alpha-D-ribose 1-diphosphate + H2O (R01072, EC 2.4.2.14). Catalysed by amidophosphoribosyltransferase: purF (BM1374165_00506).
- L-Leucine <=> 4-Methyl-2-oxopentanoate. L-Leucine + 2-Oxoglutarate <=> 4-Methyl-2-oxopentanoate + L-Glutamate (R01090, EC 2.6.1.42). Catalysed by branched-chain amino acid aminotransferase: ilvE.
- Apo-[acyl-carrier protein] <=> Acyl-carrier protein. CoA + Apo-[acyl-carrier protein] <=> Adenosine 3',5'-bisphosphate + Acyl-carrier protein (R01625, EC 2.7.8.7). Catalysed by holo-[acyl-carrier protein] synthase: acpS (BM1374165_00488).
- N-Acetylornithine <=> N-Acetyl-L-glutamate 5-semialdehyde. N-Acetylornithine + 2-Oxoglutarate <=> N-Acetyl-L-glutamate 5-semialdehyde + L-Glutamate (R02283, EC 2.6.1.11). Catalysed by acetylornithine/N-succinyldiaminopimelate aminotransferase: argD (BM1374165_00110).
- 5-Phosphoribosylamine <=> 5'-Phosphoribosylglycinamide. ATP + 5-Phosphoribosylamine + Glycine <=> ADP + Orthophosphate + 5'-Phosphoribosylglycinamide (R04144, EC 6.3.4.13). Catalysed by phosphoribosylamine---glycine ligase: purD (BM1374165_00406).
- 5'-Phosphoribosylglycinamide <=> 5'-Phosphoribosyl-N-formylglycinamide. 10-Formyltetrahydrofolate + 5'-Phosphoribosylglycinamide <=> Tetrahydrofolate + 5'-Phosphoribosyl-N-formylglycinamide (R04325, EC 2.1.2.2). Catalysed by phosphoribosylglycinamide formyltransferase 1: purN (BM1374165_01007).
- 5'-Phosphoribosyl-N-formylglycinamide <=> 2-(Formamido)-N1-(5'-phosphoribosyl)acetamidine. ATP + 5'-Phosphoribosyl-N-formylglycinamide + L-Glutamine + H2O <=> ADP + Orthophosphate + 2-(Formamido)-N1-(5'-phosphoribosyl)acetamidine + L-Glutamate (R04463, EC 6.3.5.3). Catalysed by phosphoribosylformylglycinamidine synthase subunit PurS: purS (BM1374165_01020); phosphoribosylformylglycinamidine synthase subunit PurQ / glutaminase: purQ; phosphoribosylformylglycinamidine synthase subunit PurL: purL (BM1374165_01022).
- 2-(Formamido)-N1-(5'-phosphoribosyl)acetamidine <=> Aminoimidazole ribotide. ATP + 2-(Formamido)-N1-(5'-phosphoribosyl)acetamidine <=> ADP + Orthophosphate + Aminoimidazole ribotide (R04208, EC 6.3.3.1). Catalysed by phosphoribosylformylglycinamidine cyclo-ligase: purM (BM1374165_01006).
- Aminoimidazole ribotide <=> 5-Carboxyamino-1-(5-phospho-D-ribosyl)imidazole. ATP + Aminoimidazole ribotide + HCO3- <=> ADP + Orthophosphate + 5-Carboxyamino-1-(5-phospho-D-ribosyl)imidazole (R07404, EC 6.3.4.18). Catalysed by 5-(carboxyamino)imidazole ribonucleotide synthase: purK (BM1374165_01479).
- 5-Carboxyamino-1-(5-phospho-D-ribosyl)imidazole <=> 1-(5-Phospho-D-ribosyl)-5-amino-4-imidazolecarboxylate (R07405, EC 5.4.99.18). Catalysed by 5-(carboxyamino)imidazole ribonucleotide mutase: purE (BM1374165_01477).
- 1-(5-Phospho-D-ribosyl)-5-amino-4-imidazolecarboxylate <=> 1-(5'-Phosphoribosyl)-5-amino-4-(N-succinocarboxamide)-imidazole. ATP + 1-(5-Phospho-D-ribosyl)-5-amino-4-imidazolecarboxylate + L-Aspartate <=> ADP + Orthophosphate + 1-(5'-Phosphoribosyl)-5-amino-4-(N-succinocarboxamide)-imidazole (R04591, EC 6.3.2.6). Catalysed by phosphoribosylaminoimidazole-succinocarboxamide synthase: purC (BM1374165_01019).
- 1-(5'-Phosphoribosyl)-5-amino-4-(N-succinocarboxamide)-imidazole <=> 1-(5'-Phosphoribosyl)-5-amino-4-imidazolecarboxamide. 1-(5'-Phosphoribosyl)-5-amino-4-(N-succinocarboxamide)-imidazole <=> Fumarate + 1-(5'-Phosphoribosyl)-5-amino-4-imidazolecarboxamide (R04559, EC 4.3.2.2). Catalysed by adenylosuccinate lyase: purB (BM1374165_01017).
- 1-(5'-Phosphoribosyl)-5-amino-4-imidazolecarboxamide <=> 1-(5'-Phosphoribosyl)-5-formamido-4-imidazolecarboxamide. 10-Formyltetrahydrofolate + 1-(5'-Phosphoribosyl)-5-amino-4-imidazolecarboxamide <=> Tetrahydrofolate + 1-(5'-Phosphoribosyl)-5-formamido-4-imidazolecarboxamide (R04560, EC 2.1.2.3). Catalysed by phosphoribosylaminoimidazolecarboxamide formyltransferase / IMP cyclohydrolase: purH.
- 2-Octaprenyl-6-methoxy-1,4-benzoquinone <=> 2-Octaprenyl-3-methyl-6-methoxy-1,4-benzoquinone. 2-Octaprenyl-6-methoxy-1,4-benzoquinone + S-Adenosyl-L-methionine <=> 2-Octaprenyl-3-methyl-6-methoxy-1,4-benzoquinone + S-Adenosyl-L-homocysteine (R04990). Catalysed by demethylmenaquinone methyltransferase / 2-methoxy-6-polyprenyl-1,4-benzoquinol methylase: ubiE.
- 2-Octaprenyl-3-methyl-5-hydroxy-6-methoxy-1,4-benzoquinone <=> Ubiquinone-8. 2-Octaprenyl-3-methyl-5-hydroxy-6-methoxy-1,4-benzoquinone + S-Adenosyl-L-methionine <=> Ubiquinone-8 + S-Adenosyl-L-homocysteine (R05614, EC 2.1.1.64). Catalysed by 2-polyprenyl-6-hydroxyphenyl methylase / 3-demethylubiquinone-9 3-methyltransferase: ubiG.
- UDP-glucose <=> D-Glucose 1-phosphate. UTP + D-Glucose 1-phosphate <=> Diphosphate + UDP-glucose (R00289, EC 2.7.7.9). Catalysed by UTP--glucose-1-phosphate uridylyltransferase: galU (BM1374165_00183).
- Prephytoene diphosphate <=> all-trans-Phytoene + Diphosphate (R07270, EC 2.5.1.32). Catalysed by 15-cis-phytoene synthase: BM1374165_00551.
- Enzyme N6-(dihydrolipoyl)lysine + NAD+ <=> Enzyme N6-(lipoyl)lysine + NADH + H+ (R07618, EC 1.8.1.4). Catalysed by dihydrolipoyl dehydrogenase: pdhD1, pdhD2.

Other genes on the map:
- ppdK (BM1374165_00436): pyruvate phosphate dikinase [K01006; EC 2.7.9.1]
- plsX_1 (BM1374165_00730): putative glycerol-3-phosphate acyltransferase PlsX [K03621; EC 2.3.1.274]
- plsX_2 (BM1374165_00831): putative glycerol-3-phosphate acyltransferase PlsX [K03621; EC 2.3.1.274]

Modules complete in this genome:
- Shikimate pathway, phosphoenolpyruvate + erythrose-4P => chorismate (M00022)
- Threonine biosynthesis, aspartate => homoserine => threonine (M00018)
